gaz_fluxes_update (AzizBenA/iABA974_SoF1_GEM): Valine, leucine and isoleucine degradation
Organism: an organism or community that the file does not name
9 reactions and 15 genes.
The model file names no subsystems; reactions are grouped by the subsystem or pathway that their identifiers have in BiGG, VMH, KEGG or MetaCyc, so a group may be only a fragment of its pathway.

- 2-Methylprop-2-enoyl-CoA + H2O → (S)-3-Hydroxyisobutyryl-CoA in the cytosol. 3-hydroxyacyl-CoA dehydratase (3-hydroxyisobutyryl-CoA) (mitochondria) (EC 4.2.1.17), encoded by AAFOLC_07745 or AAFOLC_11600 or AAFOLC_21930.
- Trans-2-Methylbut-2-enoyl-CoA + H2O → (S)-3-Hydroxy-2-methylbutyryl-CoA in the cytosol. 2 Methylprop 2 enoyl CoA  2 Methylbut 2 enoyl CoA (EC 4.2.1.17), encoded by AAFOLC_07745 or AAFOLC_10700 or AAFOLC_11600 or AAFOLC_14765 or AAFOLC_21930.
- (S)-3-Hydroxy-2-methylbutyryl-CoA + NAD+ ⇌ 2-Methyl-3-acetoacetyl-CoA + H+ + NADH in the cytosol. 3 hydroxyacyl CoA dehydrogenase  2 Methylacetoacetyl CoA (EC 1.1.1.178, 1.1.1.35), encoded by AAFOLC_07995 or AAFOLC_15560 or AAFOLC_17065.
- 2-Methyl-3-acetoacetyl-CoA + CoA → Acetyl-CoA + Propanoyl-CoA in the cytosol. 2-Methylacetyl-CoA thiolase (EC 2.3.1.16, 2.3.1.9), encoded by AAFOLC_08035 or AAFOLC_17060 or AAFOLC_20240.
- 3-Methylbut-2-enoyl-CoA + ATP + Bicarbonate → 3-Methylglutaconyl-CoA + ADP + H+ + Phosphate in the cytosol. Methylcrotonoyl-CoA carboxylase (EC 6.4.1.4), encoded by (AAFOLC_02830 and AAFOLC_02840) or (AAFOLC_02830 and AAFOLC_16750).
- 3-Methylglutaconyl-CoA + H2O ⇌ Hydroxymethylglutaryl CoA in the cytosol. Methylglutaconyl-CoA hydratase (EC 4.2.1.18), encoded by AAFOLC_02835.
- 4-Methyl-2-oxopentanoate + CoA + NAD+ ⇌ CO2 + Isovaleryl-CoA + NADH in the cytosol. 2-oxoisovalerate dehydrogenase (acylating; 4-methyl-2-oxopentaoate) (EC 1.2.1.25), no gene assigned.
- 3-Methyl-2-oxobutanoate + CoA + NAD+ → CO2 + Isobutyryl-CoA + NADH in the cytosol. 2-oxoisovalerate dehydrogenase (acylating; 3-methyl-2-oxobutanoate) (EC 1.2.1.25), no gene assigned.
- (S)-3-Methyl-2-oxopentanoate + CoA + NAD+ → 2-Methylbutanoyl-CoA + CO2 + NADH in the cytosol. 2-oxoisovalerate dehydrogenase (acylating; 3-methyl-2-oxopentanoate) (EC 1.2.1.25), no gene assigned.

Genes: AAFOLC_07745, AAFOLC_11600, AAFOLC_21930, AAFOLC_10700, AAFOLC_14765, AAFOLC_07995, AAFOLC_15560, AAFOLC_17065, AAFOLC_08035, AAFOLC_17060, AAFOLC_20240, AAFOLC_02830, AAFOLC_02840, AAFOLC_16750, AAFOLC_02835